# RNA degradation - Erwinia sp. Ejp617
KEGG pathway erj03018
Organism: Erwinia sp. Ejp617 (Prokaryotes > Bacteria > Enterobacteria > Erwinia)
Derived from the reference map by orthology, which does not show that the pathway is active here.
Class: Genetic Information Processing > Folding, sorting and degradation

The correct processing, quality control and turnover of cellular RNA molecules are critical to many aspects in the expression of genetic information. In eukaryotes, two major pathways of mRNA decay exist and both pathways are initiated by poly(A) shortening of the mRNA. In the 5' to 3' pathway, this is followed by decapping which then permits the 5' to 3' exonucleolytic degradation of transcripts. In the 3' to 5' pathway, the exosome, a large multisubunit complex, plays a key role. The exosome exists in archaeal cells, too. In bacteria, endoribonuclease E, a key enzyme involved in RNA decay and processing, organizes a protein complex called degradosome. RNase E or R interacts with the phosphate-dependent exoribonuclease polynucleotide phosphorylase, DEAD-box helicases, and additional factors in the RNA-degrading complex.

Genes:
* nudH (EJP617_18590): dinucleoside polyphosphate hydrolase [K08311; EC 3.6.1.-]
* rne (EJP617_25670): ribonuclease, Rne/Rng family protein [K08300; EC 3.1.26.12]
* rhlB (EJP617_13800): ATP-dependent RNA helicase RhlB [K03732; EC 5.6.2.7]
* eno (EJP617_18980): phosphopyruvate hydratase [K01689; EC 4.2.1.11]
* pnp (EJP617_15270): polynucleotide phosphorylase/polyadenylase [K00962; EC 2.7.7.8]
* rhlE (EJP617_23450): ATP-dependent RNA helicase RhlE [K11927; EC 5.6.2.7]
* rnr (EJP617_05940): exoribonuclease R [K12573; EC 3.1.13.1]
* deaD (EJP617_15290): ATP-dependent RNA helicase DeaD [K05592; EC 5.6.2.7]
* recQ (EJP617_14090): ATP-dependent DNA helicase RecQ [K03654; EC 5.6.2.4]
* rho (EJP617_13820): transcription termination factor Rho [K03628]
* pfkA (EJP617_12690): 6-phosphofructokinase isozyme I [K00850; EC 2.7.1.11]
* dnaK (EJP617_04000): Chaperone protein dnaK (Heat shock 70 kDa protein) [K04043]
* groL (EJP617_06200): 60 kDa chaperonin (Protein Cpn60) [K04077; EC 5.6.1.7]
* hfq (EJP617_06000): RNA-binding protein Hfq [K03666]
* ppk (EJP617_00090): polyphosphate kinase [K00937; EC 2.7.4.1]
* pcnB (EJP617_02580): poly(A) polymerase I [K00970; EC 2.7.7.19]
